iJL208 with inactive CHTNDAe (jclachance/iJL208): Amino acid salvage
Organism: an organism or community that the file does not name
17 reactions and 7 genes.

- L-alanyl-L-aspartate + H2O <=> L-Alanine + L-Aspartate in the cytosol. aminopeptidase, encoded by Mfl056 or (pepA and pepA and pepA) or map or Mfl241 or Mfl379.
- H2O + met-L-ala-L <=> L-Alanine + L-Methionine in the cytosol. aminopeptidase, encoded by Mfl056 or (pepA and pepA and pepA) or map or Mfl241 or Mfl379.
- ala-L-gln-L + H2O <=> L-Alanine + L-Glutamine in the cytosol. aminopeptidase, encoded by Mfl056 or (pepA and pepA and pepA) or map or Mfl241 or Mfl379.
- ala-L-glu-L + H2O <=> L-Alanine + L-Glutamate in the cytosol. aminopeptidase, encoded by Mfl056 or (pepA and pepA and pepA) or map or Mfl241 or Mfl379.
- L-alanylglycine + H2O <=> L-Alanine + Glycine in the cytosol. aminopeptidase, encoded by Mfl056 or (pepA and pepA and pepA) or map or Mfl241 or Mfl379.
- Alanylhistidine + H2O <=> L-Alanine + L-Histidine in the cytosol. aminopeptidase, encoded by Mfl056 or (pepA and pepA and pepA) or map or Mfl241 or Mfl379.
- N-L-Alanyl-L-leucine + H2O <=> L-Alanine + L-Leucine in the cytosol. aminopeptidase, encoded by Mfl056 or (pepA and pepA and pepA) or map or Mfl241 or Mfl379.
- N-L-alanyl-L-threonine + H2O <=> L-Alanine + L-Threonine in the cytosol. aminopeptidase, encoded by Mfl056 or (pepA and pepA and pepA) or map or Mfl241 or Mfl379.
- glycyl-L-glutamic acid + H2O <=> L-Glutamate + Glycine in the cytosol. aminopeptidase, encoded by Mfl056 or (pepA and pepA and pepA) or map or Mfl241 or Mfl379.
- N-Glycyl-L-methionine + H2O <=> Glycine + L-Methionine in the cytosol. aminopeptidase, encoded by Mfl056 or (pepA and pepA and pepA) or map or Mfl241 or Mfl379.
- N-glycyl-L-aspartic acid + H2O <=> L-Aspartate + Glycine in the cytosol. aminopeptidase, encoded by Mfl056 or (pepA and pepA and pepA) or map or Mfl241 or Mfl379.
- L-Proline, 1-glycyl- + H2O <=> Glycine + L-Proline in the cytosol. aminopeptidase, encoded by Mfl056 or (pepA and pepA and pepA) or map or Mfl241 or Mfl379.
- glycyl-L-asparagine + H2O <=> L-Asparagine + Glycine in the cytosol. aminopeptidase, encoded by Mfl056 or (pepA and pepA and pepA) or map or Mfl241 or Mfl379.
- L-Glycylglutamine + H2O <=> L-Glutamine + Glycine in the cytosol. aminopeptidase, encoded by Mfl056 or (pepA and pepA and pepA) or map or Mfl241 or Mfl379.
- L-Serine + 5,6,7,8-Tetrahydrofolate <=> Glycine + H2O + 5,10-Methylenetetrahydrofolate in the cytosol. glycine hydroxymethyltransferase, reversible (EC 2.1.2.1), encoded by glyA.
- Cys-Gly + H2O <=> L-Cysteine + Glycine in the cytosol. membrane alanyl aminopeptidase, no gene assigned.
- 1-Pyrroline-5-carboxylate + 2 H+ + NADPH => NADP+ + L-Proline in the cytosol. pyrroline-5-carboxylate reductase (EC 1.5.1.2), encoded by Mfl045.